One subsystem of 4_gapfilling_aucome (AuReMe/MeneVal), a genome-scale metabolic model of an organism or community that the file does not name: 16 reactions and 53 genes.

1. Acetate kinase
   ATP + acetate <=> ADP + acetyl phosphate  (cytosol)
   Genes: (c4530) or (c2838)

2. Phosphate acetyltransferase
   phosphate + acetyl-CoA <=> CoA + acetyl phosphate  (cytosol)
   Genes: (c2983) or (c2840) or (c2988)

3. Alcohol dehydrogenase, propanol-preferring
   ethanol + NAD+ <=> acetaldehyde + NADH + H+  (cytosol)
   Genes: (c4828) or (c4524) or (c1705) or (c4410) or (c4009) or (c0447) or (c2978) or (c1911) or (c0762) or (c4524 and c2978) or (c0465) or (c0687)

4. acetaldehyde:NAD+ oxidoreductase (CoA-acetylating)
   acetaldehyde + CoA + NAD+ <=> H+ + acetyl-CoA + NADH  (cytosol)
   Genes: (c4534 and c2980) or (c1705)

5. Citrate synthase
   acetyl-CoA + H2O + oxaloacetate => citrate + CoA + H+  (cytosol)
   Genes: (c0452) or (c0796) or (c0797)

6. Aconitate hydratase 2
   citrate <=> cis-aconitate + H2O  (cytosol)
   Genes: (c0848) or (c1745) or (c0147)

7. cis-aconitate hydratase
   cis-aconitate + H2O <=> D-threo-isocitrate  (cytosol)
   Genes: (c0848) or (c1745) or (c0147)

8. Isocitrate dehydrogenase (NADP)
   D-threo-isocitrate + NADP+ <=> 2-oxoglutarate + CO2 + NADPH  (cytosol)
   Genes: c1517

9. Putative conserved protein
   formate + acetyl-CoA <=> pyruvate + CoA  (cytosol)
   Genes: (c3103) or (c0908) or (c3872) or (c4537) or (c4537 and c4910) or (c4910)

10. D-lactate dehydrogenase
   (R)-lactate + NAD+ <=> pyruvate + NADH + H+  (cytosol)
   Genes: (c2664) or (c1827)

11. Formate hydrogenlyase
   H+ + formate => H2 + CO2  (cytosol)
   Genes: (c3284) or (c3280) or (c3283) or (c3281) or (c3279) or (c3282)

12. Fumarate hydratase class II
   (S)-malate <=> H2O + fumarate  (cytosol)
   Genes: (c2003) or (c2004) or (c5127)

13. Fumarate reductase 13 kDa hydrophobic protein
   a menaquinol + fumarate <=> a menaquinone + succinate  (cytosol)
   Genes: (c5241) or (c5239) or (c5240) or (c5242)

14. NAD-dependent malic enzyme
   (S)-malate + NAD+ <=> oxaloacetate + NADH + H+  (cytosol)
   Genes: (c2751) or (c0885) or (c4396) or (c1912) or (c3991)

15. Phosphoenolpyruvate carboxylase
   phosphoenolpyruvate + hydrogencarbonate => phosphate + oxaloacetate  (cytosol)
   Genes: c4915

16. Pyruvate kinase I
   H+ + phosphoenolpyruvate + ADP => pyruvate + ATP  (cytosol)
   Genes: (c2268) or (c2071)

Genes: c4534, c2980, c1705, c4530, c2838, c0848, c1745, c0147, c4828, c4524, c4410, c4009, c0447, c2978, c1911, c0762, c0465, c0687, c0452, c0796, c0797, c2664, c1827, c3284, c3280, c3283, c3281, c3279, c3282, c2003, c2004, c5127, c1517, c2751, c0885, c4396, c1912, c3991, c4915, c2268, c2071, c2983, c2840, c2988, c3103, c0908, c3872, c4537, c4910, c5241, c5239, c5240, c5242

Subsystem: mixed acid fermentation